One subsystem of iCTH669 (maranasgroup/ctRBA), a genome-scale metabolic model of an organism or community that the file does not name: 4 reactions and 3 genes.
The model file names no subsystems; reactions are grouped by the subsystem or pathway that their identifiers have in BiGG, VMH, KEGG or MetaCyc, so a group may be only a fragment of its pathway.

1. CDP-diacylglycerol:phosphatidylglycerol 3-phosphatidyltransferase, EC 2.7.8.-
   0.001 cpd11427_c + 0.001 Phosphatidylglycerol_c -> 0.001 Cardiolipin_c + CMP_c + H plus c  (cytosol)
   Genes: GenBank_phospholipase_D/Transphosphatidylase_Clo1313_0853
   Rhea 32931, 32932, 32933, 32934; KEGG R02030; MetaNetX MNXR59314

2. Glycerol 3 phosphate dehydrogenase  NAD, EC 1.1.1.8, 1.1.1.94
   Glycerone phosphate c + H plus c + NADH_c -> Glycerol 3 phosphate c + NAD_c  (cytosol)
   Genes: GenBank_NAD__dependent_glycerol__3__phosphate_dehydrogenase_domain_protein_Clo1313_1192
   Rhea 11092, 11093, 11094, 11095; KEGG R00842; MetaNetX MNXR2438

3. CDP-diacylglycerol:sn-glycerol-3-phosphate 3-phosphatidyltransferase, EC 2.7.8.5
   0.001 cpd11427_c + Glycerol 3 phosphate c -> CMP_c + 0.001 cpd11454_c  (cytosol)
   Genes: GenBank_CDP__diacylglycerol/glycerol__3__phosphate_3__phosphatidyltransferase_Clo1313_1276
   Rhea 12593, 12594, 12595, 12596; KEGG R01801; MetaNetX MNXR1099

4. cardiolipin synthase, EC 2.7.8.-
   0.002 Phosphatidylglycerol_c -> 0.001 Cardiolipin_c + Glycerol_c  (cytosol)
   Genes: GenBank_phospholipase_D/Transphosphatidylase_Clo1313_0853
   Rhea 31451, 31452, 31453, 31454; KEGG R07390; MetaNetX MNXR56282

Genes: GenBank_NAD__dependent_glycerol__3__phosphate_dehydrogenase_domain_protein_Clo1313_1192, GenBank_CDP__diacylglycerol/glycerol__3__phosphate_3__phosphatidyltransferase_Clo1313_1276, GenBank_phospholipase_D/Transphosphatidylase_Clo1313_0853

Subsystem: Glycerophospholipid metabolism